AGORA2 Escherichia coli KTE150: Pyruvate metabolism
Organism: Escherichia coli KTE150
32 reactions and 78 genes.

1. S-(2-Hydroxyacyl)glutathione hydrolase (2HAGH)
   H2O + S-(2-Hydroxyacyl)glutathione <=> 2-Hydroxy carboxylate + Reduced glutathione  (cytosol)
   Genes: WP_001305312.1

2. Lactoylglutathione Lyase (LGTHL), EC 4.4.1.5
   Reduced glutathione + methylglyoxal => (R)-S-lactoylglutathionate(1-)  (cytosol)
   Genes: WK9_RS14445 or WP_001237802.1

3. Hydroxyacylglutathione Hydrolase (GLYOX), EC 3.1.2.6
   H2O + (R)-S-lactoylglutathionate(1-) => Reduced glutathione + H+ + D-lactate  (cytosol)
   Genes: (WP_001524043.1 or WK9_RS21620) or WP_001305312.1

4. D-Lactate dehydrogenase irreversible (D_LACD), EC 1.1.2.4, 1.1.2.5
   2 Ferricytochrome c + D-lactate => 2 Ferrocytochrome C + 2 H+ + Pyruvate  (cytosol)
   Genes: WK9_RS11915 or WP_000097369.1 or WK9_RS15605

5. 2-aceto-2-hydroxybutanoate synthase (ACHBS), EC 2.2.1.6
   2-Oxobutanoate + H+ + Pyruvate => (S)-2-Aceto-2-hydroxybutanoate + CO2  (cytosol)
   Genes: WP_000168499.1

6. D-Lactate Dehydrogenase (LDH_D), EC 1.1.1.28
   D-lactate + NAD+ <=> H+ + NADH + Pyruvate  (cytosol)
   Genes: (WK9_RS15605 or WP_000097369.1 or WK9_RS11915) or (WK9_RS15605 or WP_000097369.1 or WK9_RS11915)

7. pyruvate formate lyase (PFL), EC 2.3.1.54
   CoA + Pyruvate => Acetyl-CoA + Formate  (cytosol)
   Genes: (WK9_RS18220 or WK9_RS02710 or WK9_RS07060) or (WK9_RS17615 or WK9_RS02705 or WK9_RS18215)

8. acetaldehyde dehydrogenase (acetylating) (ACALD), EC 1.2.1.10
   Acetaldehyde + CoA + NAD+ <=> Acetyl-CoA + H+ + NADH  (cytosol)
   Genes: WK9_RS16130 or WK9_RS10425

9. Acetyl-CoA:carbon-dioxide ligase (ADP-forming) (ACCOACL), EC 6.4.1.2
   Acetyl-CoA + Carboxybiotin-carboxyl-carrier protein => Holocarboxylase (biotin covalent bound to Lys residue of apoC) + Malonyl-CoA  (cytosol)
   Genes: WK9_RS11020 and WK9_RS21735

10. Pyruvate-flavodoxin oxidoreductase (EC 1.2.7.-) (POR4), EC 1.2.7.1
   Acetyl-CoA + CO2 + Reduced ferredoxin <=> CoA + Oxidized ferredoxin + H+ + Pyruvate  (cytosol)
   Genes: WK9_RS15620

11. pyruvate oxidase (POX), EC 1.2.2.2
   H2O + Pyruvate + Ubiquinone-8 => Acetate + CO2 + Ubiquinol-8  (cytosol)
   Genes: WK9_RS17765

12. acetate kinase (ACKr), EC 2.7.2.1
   Acetate + ATP <=> Acetyl phosphate + ADP  (cytosol)
   Genes: (WK9_RS07055 or WK9_RS11115 or WP_000095707.1) or WK9_RS07055

13. acylphosphatase (2) (ACYP_2), EC 3.6.1.7
   Acetyl phosphate + H2O => Acetate + H+ + phosphate  (cytosol)
   Genes: WK9_RS17320

14. Pyrophosphate:acetate phosphotransferase (PPIACPT)
   Acetate + Diphosphate => Acetyl phosphate + phosphate  (cytosol)
   Genes: WK9_RS01075 or WP_000855408.1 or WP_000037984.1 or WP_000240546.1 or WP_000428627.1 or WK9_RS19790 or WK9_RS20860 or WK9_RS03360 or WP_000661637.1

15. phosphotransacetylase (PTAr), EC 2.3.1.8
   Acetyl-CoA + phosphate <=> Acetyl phosphate + CoA  (cytosol)
   Genes: WP_000086709.1 or WP_001525294.1 or WK9_RS11110

16. Formate-hydrogen lyase (FHL), EC 1.2.1.2, 1.12.1.2
   Formate + H+ => CO2 + Hydrogen  (cytosol)

17. D-lactate dehydrogenase (LDH_D2), EC 1.1.2.4
   D-lactate + Ubiquinone-8 => Pyruvate + Ubiquinol-8  (cytosol)
   Genes: WK9_RS15605 or WK9_RS11915 or WP_000097369.1

18. L-Citramalyl-CoA hydro-lyase (3SCITMCOAHL)
   (3S)-citramalyl-CoA(5-) <=> H2O + itaconyl-CoA(5-)  (cytosol)
   Genes: WK9_RS04060

19. aldehyde dehydrogenase (aminoacetaldehyde, nad[c]) (AACGLYDH), EC 1.2.1.3
   Aminoacetaldehyde + H2O + NAD+ <=> Glycine + 2 H+ + NADH  (cytosol)
   Genes: WP_000153502.1 or WP_000183978.1 or WP_001075686.1 or WP_000115933.1

20. (R)-Acetoin racemase (ACTNR)
   (R)-Acetoin <=> (S)-Acetoin  (cytosol)
   Genes: WK9_RS05795 or WP_001524948.1 or WP_000816280.1 or WK9_RS12665

21. 2-Oxogluterate synthase (AKGS), EC 1.2.4.2, 1.8.1.4, 2.3.1.61
   CO2 + NADH + Succinyl-CoA => 2-Oxoglutarate + CoA + NAD+  (cytosol)
   Genes: (WP_001523671.1 or WK9_RS18665 or WK9_RS02155) or WK9_RS02145 or (WK9_RS18660 or WK9_RS02150)

22. alcohol dehydrogenase (glycerol) (ALCD19), EC 1.1.1.1
   D-Glyceraldehyde + H+ + NADH <=> Glycerol + NAD+  (cytosol)
   Genes: WP_001058802.1 or WK9_RS00985 or WK9_RS04715 or WK9_RS20850 or WK9_RS15010 or WK9_RS18845 or WP_001524289.1 or WK9_RS16130 or WP_001314371.1

23. Dihydroxyacetone phosphotransferase (DHAPT), EC 2.7.1.121
   glycerone + Phosphoenolpyruvate => Dihydroxyacetone phosphate + Pyruvate  (cytosol)
   Genes: (WK9_RS00805 or WK9_RS16360) or (WK9_RS16360 or WK9_RS00805) or (WK9_RS00805 or WK9_RS16360) or (WK9_RS00800 or WK9_RS16355) or (WK9_RS00805 or WK9_RS16360) or (WK9_RS16350 or WK9_RS00795)

24. Methylglyoxal Synthase (MGSA), EC 4.2.3.3
   Dihydroxyacetone phosphate => methylglyoxal + phosphate  (cytosol)
   Genes: WK9_RS17345 or WP_001295939.1

25. Lactaldehyde Dehydrogenase (LCADi), EC 1.2.1.22
   H2O + (S)-lactaldehyde + NAD+ => 2 H+ + L-lactate + NADH  (cytosol)
   Genes: WK9_RS04725 or WK9_RS15350

26. S lactate acetaldehyde lyase formate forming (LACL)
   L-lactate => Acetaldehyde + Formate  (cytosol)
   Genes: WK9_RS22795

27. L-Lactate dehydrogenase, irreversible (L_LACD)
   2 Ferricytochrome c + L-lactate => 2 Ferrocytochrome C + 2 H+ + Pyruvate  (cytosol)
   Genes: WK9_RS04640

28. L-Lactate dehydrogenase (ubiquinone) (L_LACD2), EC 1.1.2.3
   L-lactate + Ubiquinone-8 => Pyruvate + Ubiquinol-8  (cytosol)
   Genes: WK9_RS04640

29. L-Lactate dehydrogenase (menaquinone) (L_LACD3), EC 1.1.2.3
   L-lactate + Menaquinone 8 => Menaquinol 8 + Pyruvate  (cytosol)
   Genes: WK9_RS04640

30. Lactaldehyde reductase (glycolaldehyde) (LCAR2)
   glycolaldehyde + H+ + NADH <=> 1,2-Ethanediol + NAD+  (cytosol)
   Genes: WP_001525506.1 or WK9_RS08835

31. Malic Enzyme (NADP) (ME2), EC 1.1.1.40
   L-malate + NADP+ => CO2 + NADPH + Pyruvate  (cytosol)
   Genes: WP_001525300.1 or WK9_RS10385

32. phosphoenolpyruvate carboxylase (PPC), EC 4.1.1.31
   CO2 + H2O + Phosphoenolpyruvate => H+ + Oxaloacetate + phosphate  (cytosol)
   Genes: WK9_RS02685 or WP_001005579.1